AGORA2 Escherichia coli BCE019 MS 13: Thiamine metabolism
Organism: Escherichia coli BCE019 MS 13
15 reactions and 23 genes.

- 5-amino-1-(5-phospho-D-ribosyl)imidazole + H2O -> 4-Amino-5-hydroxymethyl-2-methylpyrimidine + glycolaldehyde + 0.5 O2 + phosphate in the cytosol. 4-amino-5-hydroxymethyl-2-methylpyrimidine synthetase, encoded by ECBCE019MS13_RS03415.
- 4-Amino-5-hydroxymethyl-2-methylpyrimidine + ATP -> 4-Amino-2-methyl-5-phosphomethylpyrimidine + ADP + H+ in the cytosol. hydroxymethylpyrimidine kinase (ATP) (EC 2.7.1.49), encoded by ECBCE019MS13_RS13280.
- 4-Amino-2-methyl-5-phosphomethylpyrimidine + ATP -> 2-Methyl-4-amino-5-hydroxymethylpyrimidine diphosphate + ADP in the cytosol. phosphomethylpyrimidine kinase (EC 2.7.4.7), encoded by 1116115.3.2258_18.peg.
- 2-Methyl-4-amino-5-hydroxymethylpyrimidine diphosphate + 4-Methyl-5-(2-phosphoethyl)-thiazole + H+ -> Diphosphate + Thiamin monophosphate in the cytosol. thiamine-phosphate diphosphorylase (EC 2.5.1.3), encoded by ECBCE019MS13_RS03420.
- H2O + Thiamin monophosphate -> phosphate + Thiamin in the cytosol. Thiamin Phosphatase (EC 3.1.3.1, 3.1.3.100, 3.1.3.2), encoded by WP_001299673.1.
- ATP + Thiamin -> ADP + H+ + Thiamin monophosphate in the cytosol. thiamine kinase (EC 2.7.1.89), encoded by ECBCE019MS13_RS18220 or WP_001116592.1.
- ATP + Thiamin monophosphate -> ADP + Thiamine diphosphate in the cytosol. thiamine-phosphate kinase (EC 2.7.4.16), encoded by WP_000742107.1 or ECBCE019MS13_RS21595.
- 2-Methyl-4-amino-5-hydroxymethylpyrimidine diphosphate + 4-Methyl-5-[2-(phosphonooxy)ethyl]-1,3-thiazole-2-carboxylate + 2 H+ <-> CO2 + Diphosphate + Thiamin monophosphate in the cytosol. Thiamine-phosphate diphosphorylase, encoded by 1116115.3.4437_5.peg.
- H2O + Thiamin -> 4-Amino-5-hydroxymethyl-2-methylpyrimidine + 4-Methyl-5-(2-hydroxyethyl)-thiazole + H+ in the cytosol. thiaminase (EC 3.5.99.2), encoded by WP_000766900.1 or WP_001237072.1 or ECBCE019MS13_RS20450.
- 4-Methyl-5-(2-hydroxyethyl)-thiazole + ATP -> 4-Methyl-5-(2-phosphoethyl)-thiazole + ADP + H+ in the cytosol. hydroxyethylthiazole kinase (EC 2.7.1.50), encoded by ECBCE019MS13_RS13275 or WP_001195568.1.
- 5-amino-1-(5-phospho-D-ribosyl)imidazole + H2O + NAD+ -> 4-Amino-2-methyl-5-phosphomethylpyrimidine + 2 Formate + 3 H+ + NADH in the cytosol. 4-amino-2-methyl-5-phosphomethylpyrimidine synthetase, no gene assigned.
- 5-amino-1-(5-phospho-D-ribosyl)imidazole + S-Adenosyl-L-methionine -> 4-Amino-2-methyl-5-phosphomethylpyrimidine + carbon monoxide + 5-Deoxyadenosine + Formate + 2 H+ + L-methionine in the cytosol. 4-amino-2-methyl-5-phosphomethylpyrimidine synthetase, encoded by 1116115.3.4438_16.peg.
- Adenylyl-[ThiS protein] + S-sulfanylcysteine-[IscS protein] + NADPH <-> AMP + HS-[IscS protein] + NADP+ + Thiocarboxy-[ThiS protein] in the cytosol. tRNA uracil 4-sulfurtransferase, encoded by 1116115.3.442_15.peg.
- 1-deoxy-D-xylulose 5-phosphate + Iminoglycine + Thiocarboxy-[ThiS protein] <-> 2-[(2R,5Z)-2-Carboxy-4-methylthiazol-5(2H)-ylidene]ethyl phosphate + 2 H2O + H+ + [ThiS protein] in the cytosol. Thiazole synthase, encoded by 1116115.3.4434.peg.
- ATP + L-cysteine + 1-deoxy-D-xylulose 5-phosphate + L-tyrosine -> 4-Hydroxy-benzyl alcohol + 4-Methyl-5-(2-phosphoethyl)-thiazole + L-alanine + AMP + CO2 + H2O + H+ + Diphosphate in the cytosol. thiazole phosphate synthesis, encoded by (WP_001166232.1 or ECBCE019MS13_RS03430) and ECBCE019MS13_RS03435 and WP_000577988.1 and unknown genes and ECBCE019MS13_RS03425.

Genes: ECBCE019MS13_RS03415, 1116115.3.4438_16.peg, 1116115.3.4434.peg, ECBCE019MS13_RS13275, WP_001195568.1, ECBCE019MS13_RS13280, 1116115.3.2258_18.peg, 1116115.3.442_15.peg, WP_001299673.1, WP_001166232.1, ECBCE019MS13_RS03430, ECBCE019MS13_RS03435, WP_000577988.1, ECBCE019MS13_RS03425, ECBCE019MS13_RS18220, WP_001116592.1, WP_000766900.1, WP_001237072.1, ECBCE019MS13_RS20450, WP_000742107.1, ECBCE019MS13_RS21595, ECBCE019MS13_RS03420, 1116115.3.4437_5.peg